One subsystem of 997890.6 (emmamglass/PATHGENN), a genome-scale metabolic model of Bacteroides uniformis CL03T12C37: 7 reactions and 9 genes.
The model file names no subsystems; reactions are grouped by the subsystem or pathway that their identifiers have in BiGG, VMH, KEGG or MetaCyc, so a group may be only a fragment of its pathway.
Gene identifiers with a prefix, such as muh:HYN43_022425, appear to be sequence matches in KEGG and can belong to other species.

1. D-Chiro-Inositol:Nad+ Oxidoreductase, EC 1.1.1.18, 1.1.1.369
   (+)-chiro-inositol + NAD ⇌ (2R,3R,4S,5S,6R)-2,3,4,5,6-pentahydroxycyclohexanone + NADH + H+  (cytosol)
   Genes: muh:HYN43_022425 or lrz:BJI69_10870 or run:DR864_20120

2. Scyllo-Inositol:Nad+ Oxidoreductase, EC 1.1.1.-, 1.1.1.370
   scyllo-Inositol + NAD ⇌ NADH + H+ + 2-Inosose  (cytosol)
   Genes: psac:PSM36_1243

3. scyllo-inositol:NADP+ oxidoreductase, EC 1.1.1.-, 1.1.1.371
   NADP + scyllo-Inositol ⇌ NADPH + H+ + 2-Inosose  (cytosol)
   Genes: bcr:BCAH187_A3622 or bun:Bun01g_01520

4. 2,4,6/3,5-Pentahydroxycyclohexanone hydro-lyase, EC 4.2.1.44
   2-Inosose → DKDI + H2O  (cytosol)
   Genes: bpro:PMF13cell1_05431

5. Inositol-1,3,4,5-Tetrakisphosphate 3-Phosphatase, EC 3.1.3.62
   Inositol 1,3,4,5-tetrakisphosphate + H2O ⇌ Ins(1,4,5)P3 + Phosphate  (cytosol)
   Genes: fmo:C4N19_07540

6. 1D-myo-Inositol 1-phosphate phosphohydrolase, EC 3.1.3.25
   Inositol 1-phosphate + H2O → Phosphate + L-Inositol  (cytosol)
   Genes: bun:Bun01g_05200

7. 1D-myo-Inositol 4-phosphate phosphohydrolase, EC 3.1.3.25
   Inositol 4-phosphate + H2O → Phosphate + L-Inositol  (cytosol)
   Genes: bun:Bun01g_05200

Genes: muh:HYN43_022425, lrz:BJI69_10870, run:DR864_20120, psac:PSM36_1243, bcr:BCAH187_A3622, bun:Bun01g_01520, fmo:C4N19_07540, bpro:PMF13cell1_05431, bun:Bun01g_05200

Subsystem: Inositol phosphate metabolism